Clostridium scindens ATCC 35704 (cgj-tang/MAMBO_MCMC_run): Alanine and Aspartate Metabolism
Organism: [Clostridium] scindens ATCC 35704
8 reactions and 11 genes.
The model file names no subsystems; reactions are grouped by the subsystem or pathway that their identifiers have in BiGG, VMH, KEGG or MetaCyc, so a group may be only a fragment of its pathway.

- L-alanine + H2O + NAD+ ⇌ H+ + NADH + Ammonium + pyruvate in the cytosol. Alanine dehydrogenase (EC 1.4.1.1), encoded by 0000000.0.peg.841 [g89].
- L-alanine ⇌ D-alanine in the cytosol. alanine racemase (EC 5.1.1.1), encoded by 411468.9.peg.1297 [g90].
- 2 D-alanine + ATP → ADP + D-Alanyl-D-alanine + H+ + phosphate in the cytosol. D-alanine--D-alanine ligase (EC 6.3.2.4), encoded by 0000000.0.peg.2918 [g67].
- L-asparagine + H2O → L-aspartate(1-) + Ammonium in the cytosol. L-Asparagine amidohydrolase Alanine and aspartate metabolism / Cyanoamino acid metabolism / Nitrogen metabolism EC:3.5.1.1 EC:3.5.1.38, encoded by 411468.9.peg.2942 [g763].
- L-aspartate(1-) + ATP + L-citrulline ⇌ AMP + N(omega)-(L-Arginino)succinate + H+ + Diphosphate in the cytosol. argininosuccinate synthase, reversible (EC 6.3.4.5), encoded by 411468.9.peg.2106 [g107].
- L-aspartate(1-) + H2O + O2 → Hydrogen peroxide + Ammonium + Oxaloacetate in the cytosol. L-aspartate oxidase (EC 1.4.3.16), encoded by 0000000.0.peg.1894 [g112].
- 2-Oxoglutarate + L-aspartate(1-) ⇌ L-glutamate(1-) + Oxaloacetate in the cytosol. aspartate transaminase (EC 2.6.1.1), encoded by 411468.9.peg.1639 [g114] or 411468.9.peg.1861 [g115] or 411468.9.peg.2074 [g116].
- L-aspartate(1-) → Fumarate + Ammonium in the cytosol. L-aspartase (EC 4.3.1.1), encoded by 411468.9.peg.1173 [g110] or 411468.9.peg.3370 [g111].

Genes: 0000000.0.peg.2918, 0000000.0.peg.841, 411468.9.peg.1297, 411468.9.peg.2106, 0000000.0.peg.1894, 411468.9.peg.1173, 411468.9.peg.3370, 411468.9.peg.1639, 411468.9.peg.1861, 411468.9.peg.2074, 411468.9.peg.2942